Heme synthesis in Clostridium paraputrificum AGR2156
Subsystem of AGORA 1.03 Clostridium paraputrificum AGR2156, a genome-scale metabolic model of Clostridium paraputrificum AGR2156. It holds 4 reactions and 4 genes.

1. glutamate-1-semialdehyde aminotransferase, EC 5.4.3.8
   L-Glutamate 1-semialdehyde <-> 5-Amino-4-oxopentanoate  (cytosol)
   Genes: g.208693.CDS.188

2. Porphobilinogen Synthase, EC 4.2.1.24
   2 5-Amino-4-oxopentanoate -> 2 H2O + H+ + Porphobilinogen  (cytosol)
   Genes: g.208693.CDS.210

3. Hydroxymethylbilane Synthase, EC 2.5.1.61, 4.3.1.8
   H2O + 4 Porphobilinogen -> Hydroxymethylbilane + 4 Ammonium  (cytosol)
   Genes: g.208693.CDS.628

4. Uroporphyrinogen-Iii Synthase, EC 4.2.1.75
   Hydroxymethylbilane -> H2O + Uroporphyrinogen III  (cytosol)
   Genes: g.208693.CDS.53